Glutamate metabolism in Aerococcus viridans ATCC 11563
Subsystem of AGORA 1.03 Aerococcus viridans ATCC 11563, a genome-scale metabolic model of Aerococcus viridans ATCC 11563. It holds 3 reactions and 3 genes.

- D-Glutamate <=> L-glutamate(1-) in the cytosol. glutamate racemase (EC 5.1.1.3), encoded by 655812.3.peg.539.
- ATP + L-glutamate(1-) + Ammonium => ADP + L-glutamine + H+ + phosphate in the cytosol. Glutamine Synthetase (EC 6.3.1.2), encoded by 655812.3.peg.34.
- L-glutamate(1-) + H2O + NADP+ <=> 2-Oxoglutarate + H+ + NADPH + Ammonium in the cytosol. glutamate dehydrogenase (NADP) (EC 1.4.1.13, 1.4.1.3, 1.4.1.4), encoded by 655812.3.peg.996.